Citric acid cycle in Streptococcus mutans TCI 400
Subsystem of AGORA2 Streptococcus mutans TCI 400, a genome-scale metabolic model of Streptococcus mutans TCI 400, version 2.01. It holds 11 reactions and 13 genes.

- Citrate ⇌ cis-Aconitate + H2O in the cytosol. aconitase (half-reaction A, Citrate hydro-lyase) (EC 4.2.1.3), encoded by unknown gene and (K3Y_RS0102965 or WP_019317646.1). MetaNetX MNXR443.
- cis-Aconitate + H2O ⇌ Isocitrate in the cytosol. aconitase (half-reaction B, Isocitrate hydro-lyase) (EC 4.2.1.3), encoded by unknown gene and (K3Y_RS0102965 or WP_019317646.1). MetaNetX MNXR30609.
- Isocitrate + NAD+ ⇌ 2-Oxoglutarate + CO2 + NADH in the cytosol. isocitrate dehydrogenase NAD (EC 1.1.1.41), no gene assigned. MetaNetX MNXR31728.
- Isocitrate + NADP+ ⇌ 2-Oxoglutarate + CO2 + NADPH in the cytosol. isocitrate dehydrogenase (NADP) (EC 1.1.1.42), no gene assigned.
- Citrate → Acetate + Oxaloacetate in the cytosol. Citrate Lyase (EC 4.1.3.6), encoded by K3Y_RS0104510 or K3Y_RS0104515 or K3Y_RS0104505. Rhea 10763; KEGG R00362; MetaNetX MNXR96731.
- ITP(3-) + Oxaloacetate → CO2 + IDP(3-) + Phosphoenolpyruvate in the cytosol. ITP oxaloacetate carboxy lyase adding ITP phosphoenolpyruvate forming, irreversible, encoded by K3Y_RS0104775 or coaC.
- Citrate + CoA + H+ ⇌ Acetyl-CoA + H2O + Oxaloacetate in the cytosol. Oxaloacetate synthase, reversible (EC 2.3.3.1, 2.3.3.3, 4.1.3.7), encoded by K3Y_RS0102970 or (I6L88_RS02730 or K3Y_RS0106085). MetaNetX MNXR1298.
- ATP + Oxaloacetate → ADP + CO2 + Phosphoenolpyruvate in the cytosol. phosphoenolpyruvate carboxykinase (EC 4.1.1.49), encoded by K3Y_RS0106105.
- 2-Demethylmenaquinol 8 + Fumarate → 2-Demethylmenaquinone 8 + Succinate in the cytosol. fumarate reductase (EC 1.3.99.1), no gene assigned. MetaNetX MNXR69006.
- Fumarate + Ubiquinol-8 → Ubiquinone-8 + Succinate in the cytosol. fumarate reductase (EC 1.3.99.1), no gene assigned.
- L-malate + NAD+ → CO2 + NADH + Pyruvate in the cytosol. malic enzyme (NAD) (EC 1.1.1.38), encoded by K3Y_RS0100615 or WP_019322136.1. MetaNetX MNXR3470.